# Selenocompound metabolism - Rhodococcus sp. JVH1
KEGG pathway rhoj00450
Organism: Rhodococcus sp. JVH1 (Prokaryotes > Bacteria > Actinomycetota > Rhodococcus)
Derived from the reference map by orthology, which does not show that the pathway is active here.
Only part of this genome's gene assignments is listed here.
Class: Metabolism > Metabolism of other amino acids

[Reactions]
  L-Selenocysteine => L-Alanine + Hydrogen selenide. L-Selenocysteine + Reduced acceptor <=> Hydrogen selenide + L-Alanine + Acceptor (R03599, EC 4.4.1.16). Catalysed by cysteine desulfurase / selenocysteine lyase: JVH1_00490.
  Selenate => Adenylyl selenate. ATP + Selenate <=> Diphosphate + Adenylyl selenate (R04929, EC 2.7.7.4). Catalysed by bifunctional enzyme CysN/CysC: cysC (JVH1_29760), cysC (JVH1_31025); sulfate adenylyltransferase subunit 1: JVH1_31085; sulfate adenylyltransferase subunit 2: cysD (JVH1_29755), cysD (JVH1_31030), cysD (JVH1_31090).
  Se-Methyl-L-selenocysteine => Methaneselenol. Se-Methyl-L-selenocysteine + H2O <=> Pyruvate + Ammonia + Methaneselenol (R09366, EC 4.4.1.1). Catalysed by cystathionine gamma-lyase: JVH1_03765.
  L-Selenocysteine => L-Selenocystathionine. O-Phosphorylhomoserine + L-Selenocysteine <=> L-Selenocystathionine + Orthophosphate (R04944, EC 2.5.1.48). Catalysed by cystathionine gamma-synthase: JVH1_07130.
  Selenohomocysteine => L-Selenomethionine. Selenohomocysteine + 5-Methyltetrahydropteroyltri-L-glutamate <=> L-Selenomethionine + Tetrahydropteroyltri-L-glutamate (R09365, EC 2.1.1.13, 2.1.1.14). Catalysed by 5-methyltetrahydrofolate--homocysteine methyltransferase: metH (JVH1_33435); 5-methyltetrahydropteroyltriglutamate--homocysteine methyltransferase: metE (JVH1_11675), metE (JVH1_26675).
  L-Selenomethionine => Methaneselenol. L-Selenomethionine + H2O <=> Methaneselenol + Ammonia + 2-Oxobutanoate (R04770, EC 4.4.1.1). Catalysed by cystathionine gamma-lyase: JVH1_03765.
  L-Selenomethionine => Selenomethionyl-tRNA(Met). ATP + L-Selenomethionine + tRNA(Met) <=> AMP + Diphosphate + Selenomethionyl-tRNA(Met) (R04773, EC 6.1.1.10). Catalysed by methionyl-tRNA synthetase: metG (JVH1_08010), JVH1_40825.
  L-Selenocysteine => L-Selenocystathionine. O-Succinyl-L-homoserine + L-Selenocysteine <=> L-Selenocystathionine + Succinate (R04946, EC 2.5.1.48). Catalysed by cystathionine gamma-synthase: JVH1_07130.
